Arginine and proline metabolism in [Eubacterium] siraeum DSM 15702
Subsystem of Eubacterium siraeum DSM 15702 (cgj-tang/MAMBO_MCMC_run), a genome-scale metabolic model of [Eubacterium] siraeum DSM 15702. It holds 19 reactions and 24 genes.
The model file names no subsystems; reactions are grouped by the subsystem or pathway that their identifiers have in BiGG, VMH, KEGG or MetaCyc, so a group may be only a fragment of its pathway.

1. acetylornithine transaminase (ACOTA), EC 2.6.1.11
   N(2)-acetyl-L-ornithine + 2-Oxoglutarate <-> 2-acetamido-5-oxopentanoate + L-glutamate(1-)  (cytosol)
   Genes: 428128.7.peg.289

2. N-acetyl-g-glutamyl-phosphate reductase (AGPR), EC 1.2.1.38
   2-acetamido-5-oxopentanoate + NADP+ + phosphate <-> N-acetyl-L-gamma-glutamyl phosphate(3-) + H+ + NADPH  (cytosol)
   Genes: 428128.7.peg.286

3. N-acetylglutamate synthase (ACGS), EC 2.3.1.1
   Acetyl-CoA + L-glutamate(1-) -> N-acetyl-L-glutamate(2-) + CoA + H+  (cytosol)
   Genes: 428128.7.peg.256 or 428128.7.peg.287

4. acetylglutamate kinase (ACGK), EC 2.7.2.8
   N-acetyl-L-glutamate(2-) + ATP -> N-acetyl-L-gamma-glutamyl phosphate(3-) + ADP  (cytosol)
   Genes: 428128.7.peg.288

5. glutamate 5-kinase (GLU5K), EC 2.7.2.11
   ATP + L-glutamate(1-) -> ADP + L-Glutamate 5-phosphate  (cytosol)
   Genes: 428128.7.peg.1531

6. Glutamate-5-semialdehyde dehydrogenase, reversible (G5SDr), EC 1.2.1.41
   L-Glutamate 5-phosphate + H+ + NADPH <-> L-Glutamate 5-semialdehyde + NADP+ + phosphate  (cytosol)
   Genes: 428128.7.peg.1532

7. L-glutamate 5-semialdehyde dehydratase (spontaneous) (G5SADs), EC 2.4.1.38
   L-Glutamate 5-semialdehyde -> 1-Pyrroline-5-carboxylate + H2O + H+  (cytosol)

8. L-ProlineNADP+ 5-oxidoreductase (P5CRyr), EC 1.5.1.2
   NADP+ + L-proline <-> 1-Pyrroline-5-carboxylate + 2 H+ + NADPH  (cytosol)
   Genes: 428128.7.peg.1436

9. Adenosylmethionine decarboxylase (ADMDCr), EC 4.1.1.50
   S-Adenosyl-L-methionine + H+ <-> S-Adenosylmethioninamine + CO2  (cytosol)
   Genes: 0000000.0.peg.704

10. spermidine synthase (SPMS), EC 2.5.1.16
   S-Adenosylmethioninamine + Putrescine -> 5-Methylthioadenosine + H+ + Spermidine  (cytosol)
   Genes: 0000000.0.peg.701

11. argininosuccinate lyase (ARGSL), EC 4.3.2.1
   N(omega)-(L-Arginino)succinate <-> L-argininium(1+) + Fumarate  (cytosol)
   Genes: 428128.7.peg.284 or 428128.7.peg.662

12. arginine decarboxylase (ARGDC), EC 4.1.1.19
   L-argininium(1+) + H+ -> agmatinium(2+) + CO2  (cytosol)
   Genes: 0000000.0.peg.257 or 0000000.0.peg.702

13. Agmantine deiminase (AGMD), EC 3.5.3.12
   agmatinium(2+) + H2O -> N-Carbamoylputrescine + Ammonium  (cytosol)
   Genes: 0000000.0.peg.1882

14. N-Carbamoylputrescine amidase (NCPTRCA), EC 3.5.1.53
   H2O + 2 H+ + N-Carbamoylputrescine -> CO2 + Ammonium + Putrescine  (cytosol)
   Genes: 0000000.0.peg.1881

15. carbamoyl-phosphate synthase (glutamine-hydrolysing) (CBPS), EC 6.3.5.5
   2 ATP + L-glutamine + H2O + Bicarbonate -> 2 ADP + Carbamoyl phosphate + L-glutamate(1-) + 2 H+ + phosphate  (cytosol)
   Genes: 428128.7.peg.271 or (428128.7.peg.732 and 428128.7.peg.733)

16. N-acetylornithine carbamoyltransferase (ACOCT), EC 2.1.3.9
   N(2)-acetyl-L-ornithine + Carbamoyl phosphate -> N-Acetyl-L-citrulline + phosphate  (cytosol)
   Genes: 428128.7.peg.290

17. ornithine carbamoyltransferase (OCBT), EC 2.1.3.3
   Carbamoyl phosphate + Ornithine <-> L-citrulline + H+ + phosphate  (cytosol)
   Genes: 0000000.0.peg.290

18. L-erythro-4-Hydroxyglutamate:2-oxoglutarate aminotransferase (EHGLAT), EC 2.6.1.1
   2-Oxoglutarate + erythro-4-hydroxy-L-glutamate(1-) -> 4-hydroxy-2-oxoglutarate(2-) + L-glutamate(1-)  (cytosol)
   Genes: 0000000.0.peg.1941 or 0000000.0.peg.355

19. L-ProlineNAD+ 5-oxidoreductase (PRO1x), EC 1.5.1.2
   NAD+ + L-proline -> 1-Pyrroline-5-carboxylate + 2 H+ + NADH  (cytosol)
   Genes: 0000000.0.peg.1436

Genes: 428128.7.peg.288, 428128.7.peg.256, 428128.7.peg.287, 428128.7.peg.290, 428128.7.peg.289, 0000000.0.peg.704, 0000000.0.peg.1882, 428128.7.peg.286, 0000000.0.peg.257, 0000000.0.peg.702, 428128.7.peg.284, 428128.7.peg.662, 428128.7.peg.271, 428128.7.peg.732, 428128.7.peg.733, 0000000.0.peg.1941, 0000000.0.peg.355, 428128.7.peg.1532, 428128.7.peg.1531, 0000000.0.peg.1881, 0000000.0.peg.290, 428128.7.peg.1436, 0000000.0.peg.1436, 0000000.0.peg.701